Pentose phosphate pathway in Clostridium clostridioforme 90A8
Subsystem of AGORA2 Clostridium clostridioforme 90A8, a genome-scale metabolic model of Clostridium clostridioforme 90A8, version 2.01. It holds 24 reactions and 92 genes.

reaction | equation | compartment | EC | gene rule | PMID
5DGLCNR: 5-dehydro-D-gluconate reductase | 5-Dehydro-D-gluconate + proton + Nicotinamide adenine dinucleotide phosphate - reduced <=> D-gluconate + Nicotinamide adenine dinucleotide phosphate | cytosol | 1.1.1.69 | WP_038292585.1 or WP_002588074.1 | -
GLCND: Gluconate dehydratase | D-gluconate => 2-Dehydro-3-deoxy-D-gluconate + Water | cytosol | 4.2.1.39 | (HMPREF1090_RS00180 or HMPREF1090_RS01585 or HMPREF1090_RS10440) or WP_002583218.1 | -
DRBK: Deoxyribokinase | ATP + 2-deoxy-D-ribose => 2-deoxy-D-ribose 5-phosphate(2-) + ADP + proton | cytosol | 2.7.1.15 | HMPREF1090_RS21485 or WP_002585610.1 or HMPREF1090_RS11530 or HMPREF1090_RS26950 or HMPREF1090_RS27000 or WP_002594871.1 or WP_002594362.1 or WP_002595853.1 or HMPREF1090_RS20695 or HMPREF1090_RS17215 or HMPREF1090_RS25960 | -
DRPAr: 2-Deoxy-D-ribose-5-phosphate acetaldehyde-lyase | 2-deoxy-D-ribose 5-phosphate(2-) <=> Acetaldehyde + Glyceraldehyde 3-phosphate | cytosol | 4.1.2.4 | HMPREF1090_RS00605 or HMPREF1090_RS04485 or HMPREF1090_RS26945 or WP_002585986.1 | -
EDA_R: 2-dehydro-3-deoxy-D-gluconate-6-phosphate | 2-Dehydro-3-deoxy-D-gluconate 6-phosphate <=> Glyceraldehyde 3-phosphate + Pyruvate | cytosol | 4.1.2.14 | 999408.3.3040_1.peg or 999408.3.3322_1.peg | -
TALA: Transaldolase | Glyceraldehyde 3-phosphate + Sedoheptulose 7-phosphate <=> D-Erythrose 4-phosphate + D-Fructose 6-phosphate | cytosol | 2.2.1.2 | 999408.3.384_41.peg or 999408.3.651_41.peg | -
FBA3: Sedoheptulose 1,7-bisphosphate D-glyceraldehyde-3-phosphate-lyase | Sedoheptulose 1,7-bisphosphate <=> Dihydroxyacetone phosphate + D-Erythrose 4-phosphate | cytosol | 4.1.2.13 | (HMPREF1090_RS07820 or HMPREF1090_RS20700 or HMPREF1090_RS25945 or HMPREF1090_RS25030 or HMPREF1090_RS16685 or HMPREF1090_RS16680 or HMPREF1090_RS27195) or HMPREF1090_RS16855 or WP_002593514.1 | -
TKT2: Transketolase | D-Erythrose 4-phosphate + D-xylulose 5-phosphate(2-) <=> D-Fructose 6-phosphate + Glyceraldehyde 3-phosphate | cytosol | 2.2.1.1 | 999408.3.1429_44.peg or 999408.3.1430_43.peg or 999408.3.1682_43.peg or 999408.3.1683_44.peg or 999408.3.2493_43.peg or 999408.3.2494_44.peg or 999408.3.2495_43.peg or 999408.3.2496_44.peg or 999408.3.272_44.peg or 999408.3.273_43.peg or 999408.3.3000_42.peg or 999408.3.681_44.peg or 999408.3.682_43.peg or 999408.3.980_43.peg or 999408.3.981_44.peg | -
TDPGAT: D-xylulose-5-phosphate:thiamin diphosphate glycolaldehydetransferase | proton + Thiamine diphosphate + D-xylulose 5-phosphate(2-) <=> alpha,beta-Dihydroxyethyl-ThDP + Glyceraldehyde 3-phosphate | cytosol | - | WP_002594030.1 | -
TKT1: Transketolase | alpha-D-Ribose 5-phosphate + D-xylulose 5-phosphate(2-) <=> Glyceraldehyde 3-phosphate + Sedoheptulose 7-phosphate | cytosol | 2.2.1.1 | 999408.3.1429_44.peg or 999408.3.1430_43.peg or 999408.3.1682_43.peg or 999408.3.1683_44.peg or 999408.3.2493_43.peg or 999408.3.2494_44.peg or 999408.3.2495_43.peg or 999408.3.2496_44.peg or 999408.3.272_44.peg or 999408.3.273_43.peg or 999408.3.3000_42.peg or 999408.3.681_44.peg or 999408.3.682_43.peg or 999408.3.980_43.peg or 999408.3.981_44.peg | -
PFK_3: ATPSedoheptulose 7-phosphate 1-phosphotransferase | ATP + Sedoheptulose 7-phosphate => ADP + proton + Sedoheptulose 1,7-bisphosphate | cytosol | 2.7.1.11 | WP_002587469.1 or HMPREF1090_RS20875 or WP_002583759.1 or HMPREF1090_RS23790 or HMPREF1090_RS23820 or WP_002583753.1 or WP_002595269.1 or WP_002584486.1 or WP_002586076.1 or HMPREF1090_RS15635 or HMPREF1090_RS16675 or HMPREF1090_RS09625 or WP_002587504.1 or HMPREF1090_RS15240 or WP_002587782.1 | -
r0570: 2-Deoxy-D-Ribose 1-Phosphate 1, 5-Phosphomutase Ec:5.4.2.7 | 2-Deoxy-D-ribose 1-phosphate <=> 2-deoxy-D-ribose 5-phosphate(2-) | cytosol | 5.4.2.7 | (WP_002586242.1 or HMPREF1090_RS04480) or HMPREF1090_RS20680 | -
G6PBDH: beta-D-Glucose-6-phosphateNADP+ 1-oxoreductase | beta-D-glucose 6-phosphate + Nicotinamide adenine dinucleotide phosphate <=> 6-phospho-D-glucono-1,5-lactone + proton + Nicotinamide adenine dinucleotide phosphate - reduced | cytosol | 1.1.1.49 | 999408.3.2691_46.peg | -
PGL: 6-Phosphogluconolactonase | 6-phospho-D-glucono-1,5-lactone + Water => 6-Phospho-D-gluconate + proton | cytosol | 3.1.1.31 | 999408.3.5566_32.peg or 999408.3.694_32.peg | -
GND: Phosphogluconate Dehydrogenase | 6-Phospho-D-gluconate + Nicotinamide adenine dinucleotide phosphate => Carbon dioxide + Nicotinamide adenine dinucleotide phosphate - reduced + D-ribulose 5-phosphate(2-) | cytosol | 1.1.1.351, 1.1.1.44 | 999408.3.2692_18.peg | -
RPE: Ribulose 5-Phosphate 3-Epimerase | D-ribulose 5-phosphate(2-) <=> D-xylulose 5-phosphate(2-) | cytosol | 5.1.3.1 | (HMPREF1090_RS25765 or WP_002583805.1 or HMPREF1090_RS16820 or WP_002595689.1) or (HMPREF1090_RS27795 or WP_002595918.1) | -
RPI: Ribose-5-Phosphate Isomerase | alpha-D-Ribose 5-phosphate <=> D-ribulose 5-phosphate(2-) | cytosol | 5.3.1.6 | 999408.3.5681_40.peg or 999408.3.696_40.peg | -
G6PDH2: glucose 6-phosphate dehydrogenase | D-Glucose 6-phosphate + Nicotinamide adenine dinucleotide phosphate => 6-phospho-D-glucono-1,5-lactone + proton + Nicotinamide adenine dinucleotide phosphate - reduced | cytosol | - | 999408.3.2691_46.peg | -
PPM: Phosphopentomutase | alpha-D-Ribose 1-phosphate <=> alpha-D-Ribose 5-phosphate | cytosol | 5.4.2.-, 5.4.2.2, 5.4.2.7 | (HMPREF1090_RS04480 or WP_002586242.1) or HMPREF1090_RS20680 | -
PRPPS: Phosphoribosylpyrophosphate Synthetase | ATP + alpha-D-Ribose 5-phosphate <=> AMP + proton + 5-Phospho-alpha-D-ribose 1-diphosphate | cytosol | 2.7.6.1 | HMPREF1090_RS23060 or HMPREF1090_RS00425 | -
RBK: Ribokinase | ATP + D-ribose => ADP + proton + alpha-D-Ribose 5-phosphate | cytosol | 2.7.1.15 | HMPREF1090_RS25960 or HMPREF1090_RS17215 or HMPREF1090_RS20695 or WP_002595853.1 or WP_002594362.1 or WP_002594871.1 or HMPREF1090_RS27000 or HMPREF1090_RS26950 or HMPREF1090_RS11530 or WP_002585610.1 or HMPREF1090_RS21485 | -
RBK_D: D-Ribulokinase | ATP + D-ribulose => ADP + proton + D-ribulose 5-phosphate(2-) | cytosol | 2.7.1.47 | (WP_002595930.1 or HMPREF1090_RS03585 or HMPREF1090_RS28005) or (HMPREF1090_RS26480 or WP_002585579.1) | -
RBK_L1: L-ribulokinase (L-ribulose) | ATP + L-Ribulose => ADP + proton + L-Ribulose 5-phosphate | cytosol | 2.7.1.16 | HMPREF1090_RS28005 or WP_002595930.1 or HMPREF1090_RS03585 | -
XYLK: Xylulokinase | ATP + D-xylulose => ADP + proton + D-xylulose 5-phosphate(2-) | cytosol | 2.7.1.17 | HMPREF1090_RS17325 or HMPREF1090_RS27980 or HMPREF1090_RS22865 or HMPREF1090_RS16815 or HMPREF1090_RS03695 | -

Genes: WP_038292585.1, WP_002588074.1, HMPREF1090_RS21485, WP_002585610.1, HMPREF1090_RS11530, HMPREF1090_RS26950, HMPREF1090_RS27000, WP_002594871.1, WP_002594362.1, WP_002595853.1, HMPREF1090_RS20695, HMPREF1090_RS17215, HMPREF1090_RS25960, HMPREF1090_RS00605, HMPREF1090_RS04485, HMPREF1090_RS26945, WP_002585986.1, 999408.3.3040_1.peg, 999408.3.3322_1.peg, HMPREF1090_RS07820, HMPREF1090_RS20700, HMPREF1090_RS25945, HMPREF1090_RS25030, HMPREF1090_RS16685, HMPREF1090_RS16680, HMPREF1090_RS27195, HMPREF1090_RS16855, WP_002593514.1, 999408.3.2691_46.peg, HMPREF1090_RS00180, HMPREF1090_RS01585, HMPREF1090_RS10440, WP_002583218.1, 999408.3.2692_18.peg, WP_002587469.1, HMPREF1090_RS20875, WP_002583759.1, HMPREF1090_RS23790, HMPREF1090_RS23820, WP_002583753.1, WP_002595269.1, WP_002584486.1, WP_002586076.1, HMPREF1090_RS15635, HMPREF1090_RS16675, HMPREF1090_RS09625, WP_002587504.1, HMPREF1090_RS15240, WP_002587782.1, 999408.3.5566_32.peg, 999408.3.694_32.peg, HMPREF1090_RS04480, WP_002586242.1, HMPREF1090_RS20680, HMPREF1090_RS23060, HMPREF1090_RS00425, WP_002595930.1, HMPREF1090_RS03585, HMPREF1090_RS28005, HMPREF1090_RS26480, WP_002585579.1, HMPREF1090_RS25765, WP_002583805.1, HMPREF1090_RS16820, WP_002595689.1, HMPREF1090_RS27795, WP_002595918.1, 999408.3.5681_40.peg, 999408.3.696_40.peg, 999408.3.384_41.peg, 999408.3.651_41.peg, WP_002594030.1, 999408.3.1429_44.peg, 999408.3.1430_43.peg, 999408.3.1682_43.peg, 999408.3.1683_44.peg, 999408.3.2493_43.peg, 999408.3.2494_44.peg, 999408.3.2495_43.peg, 999408.3.2496_44.peg, 999408.3.272_44.peg, 999408.3.273_43.peg, 999408.3.3000_42.peg, 999408.3.681_44.peg, 999408.3.682_43.peg, 999408.3.980_43.peg, 999408.3.981_44.peg, HMPREF1090_RS17325, HMPREF1090_RS27980, HMPREF1090_RS22865, HMPREF1090_RS16815, HMPREF1090_RS03695